pyruvate fermentation to ethanol I in an organism or community that the file does not name
Subsystem of akk_GCF_000020225.1 (Zhangjyfree/fast-mic-manuscript), a genome-scale metabolic model of an organism or community that the file does not name. It holds 3 reactions and 4 genes.

1. Acetyl-CoA:formate C-acetyltransferase, EC 2.3.1.54
   Pyruvate + CoA → Acetyl-CoA + Formate  (cytosol)
   Genes: NC_010655_1_1546

2. Glycerol:NAD+ oxidoreductase, EC 1.1.1.21
   NAD + Glycerol ⇌ H+ + NADH + D-Glyceraldehyde  (cytosol)
   Genes: NC_010655_1_1529 or NC_010655_1_1785 or NC_010655_1_1809

3. propanoyl-CoA:formate C-propanoyltransferase, EC 2.3.1.-, 2.3.1.54
   CoA + 2-Oxobutyrate → Formate + Propionyl-CoA  (cytosol)
   Genes: NC_010655_1_1546